D-Glutamine and D-glutamate metabolism in Coxiella endosymbiont of Amblyomma americanum
Subsystem of KBase model GCF_000815025.1, a genome-scale metabolic model of Coxiella endosymbiont of Amblyomma americanum. It holds 3 reactions and 3 genes.
The model file names no subsystems; reactions are grouped by the subsystem or pathway that their identifiers have in BiGG, VMH, KEGG or MetaCyc, so a group may be only a fragment of its pathway.

1. UDP-N-acetylmuramate:L-alanine ligase (ADP-forming) (rxn02286_c0), EC 6.3.2.8
   ATP + L-Alanine + UDP-MurNAc => ADP + Phosphate + H+ + UDP-N-acetylmuramoyl-L-alanine  (cytosol)
   Genes: Z664_RS01385

2. UDP-N-acetylmuramoyl-L-alanine:D-glutamate ligase(ADP-forming) (rxn02008_c0), EC 6.3.2.9
   ATP + D-Glutamate + UDP-N-acetylmuramoyl-L-alanine => ADP + Phosphate + H+ + UDP-N-acetylmuramoyl-L-alanyl-D-glutamate  (cytosol)
   Genes: Z664_RS01370

3. glutamate racemase (rxn00193_c0), EC 5.1.1.3
   L-Glutamate <=> D-Glutamate  (cytosol)
   Genes: Z664_RS01775